Automatically generated model for Zebrafish-Full-het - Zebrafish-Full-het (SimonLammmm/ad-pd-retinoid): Fatty acid elongation
Organism: an organism or community that the file does not name
21 reactions.
The model file names no subsystems; reactions are grouped by the subsystem or pathway that their identifiers have in BiGG, VMH, KEGG or MetaCyc, so a group may be only a fragment of its pathway.

- NADP+ [mitochondrial matrix] + Palmitoyl-CoA (n-C16:0CoA) [membrane] <=> NADPH [mitochondrial matrix] + H+ [mitochondrial matrix] + Trans-Hexadec-2-enoyl-CoA [mitochondrial matrix]. hexadecanoyl-CoA:NADP+ trans-2-oxidoreductase; [mitochondrial inner membrane] (EC 1.3.1.38), no gene assigned.
- NADPH + H+ + Trans-Hex-2-enoyl-CoA => NADP+ + Hexanoyl-CoA (n-C6:0CoA) in the mitochondrial matrix. trans-Hex-2-enoyl-CoA reductase [mitochondrial inner membrane] (EC 1.3.1.38), no gene assigned.
- Acetyl-CoA + Hexanoyl-CoA (n-C6:0CoA) <=> CoA + 3-Oxooctanoyl-CoA in the mitochondrial matrix. Hexanoyl-CoA:acetyl-CoA C-acyltransferase [mitochondria] (EC 2.3.1.16), no gene assigned.
- Acetyl-CoA + Hexanoyl-CoA (n-C6:0CoA) <=> CoA + 3-Oxooctanoyl-CoA in the mitochondrial matrix. Hexanoyl-CoA:acetyl-CoA C-acyltransferase [mitochondrial inner membrane] (EC 2.3.1.16), no gene assigned.
- 14 NADPH [cytoplasm] + Acetyl-CoA [cytoplasm] + 20 H+ [cytoplasm] + 7 Malonyl-CoA [cytoplasm] => 6 H2O [cytoplasm] + 14 NADP+ [cytoplasm] + 8 CoA [cytoplasm] + 7 CO2 [cytoplasm] + Hexadecanoate (n-C16:0) [membrane]. b-ketoacyl synthetase (palmitate, n-C16:0)  [cytosol] (EC 2.3.1.85), no gene assigned.
- CoA + 3-Oxoacyl-CoA => Acetyl-CoA + Acyl-CoA in the mitochondrial matrix. Acyl-CoA:acetyl-CoA C-acyltransferase [mitochondria] (EC 2.3.1.16), no gene assigned.
- Acetyl-CoA + Butanoyl-CoA <=> CoA + 3-Oxohexanoyl-CoA in the mitochondrial matrix. butanoyl-CoA:acetyl-CoA C-butanoyltransferase [mitochondria] (EC 2.3.1.16), no gene assigned.
- Acetyl-CoA + Butanoyl-CoA <=> CoA + 3-Oxohexanoyl-CoA in the mitochondrial matrix. butanoyl-CoA:acetyl-CoA C-butanoyltransferase [mitochondrial inner membrane] (EC 2.3.1.16), no gene assigned.
- Acetyl-CoA + Octanoyl-CoA (n-C8:0CoA) <=> CoA + 3-Oxodecanoyl-CoA in the mitochondrial matrix. Octanoyl-CoA:acetyl-CoA C-acyltransferase [mitochondria] (EC 2.3.1.16), no gene assigned.
- Acetyl-CoA + Octanoyl-CoA (n-C8:0CoA) <=> CoA + 3-Oxodecanoyl-CoA in the mitochondrial matrix. Octanoyl-CoA:acetyl-CoA C-acyltransferase [mitochondrial inner membrane] (EC 2.3.1.16), no gene assigned.
- Acetyl-CoA + Dodecanoyl-CoA (n-C12:0CoA) <=> CoA + 3-Oxotetradecanoyl-CoA in the mitochondrial matrix. Lauroyl-CoA:acetyl-CoA C-acyltransferase [mitochondria] (EC 2.3.1.16), no gene assigned.
- Acetyl-CoA + Dodecanoyl-CoA (n-C12:0CoA) <=> CoA + 3-Oxotetradecanoyl-CoA in the mitochondrial matrix. Lauroyl-CoA:acetyl-CoA C-acyltransferase [mitochondrial inner membrane] (EC 2.3.1.16), no gene assigned.
- Acetyl-CoA [mitochondrial matrix] + Tetradecanoyl-CoA (n-C14:0CoA) [membrane] <=> CoA [mitochondrial matrix] + 3-Oxohexadecanoyl-CoA [mitochondrial matrix]. myristoyl-CoA:acetylCoA C-myristoyltransferase [mitochondrial inner membrane] (EC 2.3.1.16), no gene assigned.
- CoA [mitochondrial matrix] + 3-Oxohexadecanoyl-CoA [mitochondrial matrix] => Acetyl-CoA [mitochondrial matrix] + Tetradecanoyl-CoA (n-C14:0CoA) [membrane]. myristoyl-CoA:acetylCoA C-myristoyltransferase [mitochondria] (EC 2.3.1.16), no gene assigned.
- Acetyl-CoA + Decanoyl-CoA (n-C10:0CoA) <=> CoA + 3-Oxododecanoyl-CoA in the mitochondrial matrix. Decanoyl-CoA:acetyl-CoA C-acyltransferase [mitochondria] (EC 2.3.1.16), no gene assigned.
- Acetyl-CoA + Decanoyl-CoA (n-C10:0CoA) <=> CoA + 3-Oxododecanoyl-CoA in the mitochondrial matrix. Decanoyl-CoA:acetyl-CoA C-acyltransferase [mitochondrial inner membrane] (EC 2.3.1.16), no gene assigned.
- NADP+ [peroxisomal matrix] + Tetradecanoyl-CoA (n-C14:0CoA) [membrane] => NADPH [peroxisomal matrix] + H+ [peroxisomal matrix] + Trans-Tetradec-2-enoyl-CoA [membrane]. trans-Tetradec-2-enoyl-CoA reductase [peroxisomal membrane] (EC 1.3.1.38), no gene assigned.
- NADP+ + Acyl-CoA <=> NADPH + H+ + (2E)-2-Enoyl-CoA in the mitochondrial matrix. acyl-CoA:NADP+ trans-2-oxidoreductase [mitochondrial inner membrane] (EC 1.3.1.38), no gene assigned.
- H2O + (2E)-2-Enoyl-CoA => (S)-3-Hydroxyacyl-CoA in the mitochondrial matrix. (3S)-3-Hydroxyacyl-CoA hydro-lyase [mitochondria] (EC 4.2.1.17), no gene assigned.
- NAD+ + (S)-3-Hydroxyacyl-CoA <=> NADH + H+ + 3-Oxoacyl-CoA in the mitochondrial matrix. (3S)-3-Hydroxyacyl-CoA:NAD+ oxidoreductase [mitochondria] (EC 1.1.1.35, 1.1.1.211), no gene assigned.
- CoA + 3-Oxoacyl-CoA => Acetyl-CoA + Acyl-CoA in the mitochondrial matrix. Acyl-CoA:acetyl-CoA C-acyltransferase [mitochondrial inner membrane] (EC 2.3.1.16), no gene assigned.